thiazole biosynthesis II (aerobic bacteria) in Blautia hansenii DSM 20583
Subsystem of Generated by homology with MetaCyc database (JunGeng/Microbiota-D3), a genome-scale metabolic model of Blautia hansenii DSM 20583. It holds 4 reactions and 5 genes.

reaction | equation | compartment | EC | gene rule | PMID
1-deoxy-D-xylulose-5-phosphate synthase;1-deoxy-D-xylulose 5-phosphate synthase;1-deoxyxylulose-5-phosphate synthase | D-glyceraldehyde 3-phosphate + H+ + pyruvate → CO2 + 1-deoxy-D-xylulose 5-phosphate | system | 2.2.1.7 | dxs or CGC63_RS14080 | -
thiazole synthase;1-deoxy-D-xylulose 5-phosphate:thiol sulfurtransferase | 2-iminoacetate + 1-deoxy-D-xylulose 5-phosphate + C-terminal Gly-NH-CH(2)-C(O)SH residue → 2-[(2R,5Z)-2-carboxy-4-methylthiazol-5(2H)-ylidene]ethyl phosphate + C-terminal Gly-Gly residue + 2 H2O | system | 2.8.1.10 | CGC63_RS13230 | 14567704
cysteine desulfurase;L-cysteine:[protein cysteine] sulfurtransferase | L-cysteine + -Cys- → L-alanine + C15812 | system | - | CGC63_RS11815 or nifS | -
cysteine desulfurtrase | Adenylated-ThiS-Proteins + A(H2) + C15812 → AMP + an oxidized electron carrier + -Cys- + 2 H+ + C-terminal Gly-NH-CH(2)-C(O)SH residue | system | - | CGC63_RS11815 | -